One subsystem of GCA_002959915.1 (dienerlab/2026_strain_course), a genome-scale metabolic model of an organism or community that the file does not name: 12 reactions and 1 gene.

1. L-cysteinylglycine dipeptidase, EC 3.4.13.18
   H2O + Cys-Gly → Glycine + L-Cysteine  (cytosol)
   Genes: PPDE01000001_1_44

2. Nalpha-(beta-alanyl)-L-histidine hydrolase, EC 3.4.13.18
   H2O + Carnosine ⇌ beta-Alanine + L-Histidine  (cytosol)
   Genes: PPDE01000001_1_44

3. alpha-Aminobutyryl histidine hydrolase, EC 3.4.13.18
   H2O + Homocarnosine ⇌ L-Histidine + GABA  (cytosol)
   Genes: PPDE01000001_1_44

4. L-alanyl-gamma-L-glutamate peptidase, EC 3.4.13.18
   H2O + L-alanine-L-glutamate ⇌ L-Glutamate + L-Alanine  (cytosol)
   Genes: PPDE01000001_1_44

5. aminopeptidase, EC 3.4.13.18
   H2O + ala-L-asp-L → L-Aspartate + L-Alanine  (cytosol)
   Genes: PPDE01000001_1_44

6. aminopeptidase, EC 3.4.13.18
   H2O + Gly-Met → L-Methionine + Glycine  (cytosol)
   Genes: PPDE01000001_1_44

7. aminopeptidase, EC 3.4.13.18
   H2O + gly-asp-L → L-Aspartate + Glycine  (cytosol)
   Genes: PPDE01000001_1_44

8. aminopeptidase, EC 3.4.13.18
   H2O + Ala-Gln → L-Glutamine + L-Alanine  (cytosol)
   Genes: PPDE01000001_1_44

9. aminopeptidase, EC 3.4.13.18
   H2O + L-alanylglycine → L-Alanine + Glycine  (cytosol)
   Genes: PPDE01000001_1_44

10. aminopeptidase, EC 3.4.13.18
   H2O + Ala-His → L-Alanine + L-Histidine  (cytosol)
   Genes: PPDE01000001_1_44

11. aminopeptidase, EC 3.4.13.18
   H2O + Ala-Leu → L-Alanine + L-Leucine  (cytosol)
   Genes: PPDE01000001_1_44

12. aminopeptidase, EC 3.4.13.18
   H2O + Gly-Gln → L-Glutamine + Glycine  (cytosol)
   Genes: PPDE01000001_1_44

Subsystem: muropeptide degradation